One subsystem of Coproplasma_avistercoris_corn_gapFilled_adapted (ParkinsonLab/Chicken_microbiome), a genome-scale metabolic model of an organism or community that the file does not name: 7 reactions and 4 genes.

- ATP + L-Aspartate ⇌ ADP + 4-Phospho-L-aspartate in the cytosol. ATP:L-aspartate 4-phosphotransferase (EC 2.7.2.4), encoded by k141_235_4774_3467.
- Phosphate + NADP + L-Aspartate4-semialdehyde ⇌ H+ + NADPH + 4-Phospho-L-aspartate in the cytosol. L-Aspartate-4-semialdehyde:NADP+ oxidoreductase (phosphorylating) (EC 1.2.1.11), encoded by k141_194_2649_3662.
- H+ + NADH + L-Aspartate4-semialdehyde → NAD + L-Homoserine in the cytosol. L-Homoserine:NAD+ oxidoreductase (EC 1.1.1.3), encoded by k141_366_6044_7102.
- ATP + L-Homoserine → H+ + ADP + O-Phospho-L-homoserine in the cytosol. ATP:L-homoserine O-phosphotransferase (EC 2.7.1.39), no gene assigned.
- H2O + O-Phospho-L-homoserine ⇌ Phosphate + L-Threonine in the cytosol. O-phospho-L-homoserine phosphate-lyase (adding water;L-threonine-forming) (EC 4.2.3.1), encoded by k141_278_2165_3589.
- H+ + NADPH + L-Aspartate4-semialdehyde → NADP + L-Homoserine in the cytosol. L-Homoserine:NADP+ oxidoreductase (EC 1.1.1.3), encoded by k141_366_6044_7102.
- H2O + 4-(Phosphonooxy)-threonine ⇌ Phosphate + 4-Hydroxy-L-threonine in the cytosol. O-Phospho-4-hydroxy-L-threonine phospho-lyase (adding water) (EC 4.2.3.1), encoded by k141_278_2165_3589.

Subsystem: THRBIOSYN-GS